A KEGG organism pathway
Organism: Enterobacter hormaechei subsp. xiangfangensis (Prokaryotes > Bacteria > Enterobacteria > Enterobacter)
Projected from a reference pathway through KEGG orthologs, so not all of it need apply to this organism.

Reactions
Propenoyl-CoA <=> 3-Hydroxypropionyl-CoA. 3-Hydroxypropionyl-CoA <=> Propenoyl-CoA + H2O (R03045, EC 4.2.1.17). Catalysed by enoyl-CoA hydratase: BFV63_10455; 3-hydroxyacyl-CoA dehydrogenase / enoyl-CoA hydratase / 3-hydroxybutyryl-CoA epimerase: BFV63_15425; 3-hydroxyacyl-CoA dehydrogenase / enoyl-CoA hydratase / 3-hydroxybutyryl-CoA epimerase / enoyl-CoA isomerase: BFV63_21140.
(Z)-But-2-ene-1,2,3-tricarboxylate <=> (2S,3R)-3-Hydroxybutane-1,2,3-tricarboxylate. (2S,3R)-3-Hydroxybutane-1,2,3-tricarboxylate <=> (Z)-But-2-ene-1,2,3-tricarboxylate + H2O (R04425, EC 4.2.1.99). Catalysed by aconitate hydratase 2 / 2-methylisocitrate dehydratase: BFV63_03790; aconitate hydratase A / 2-methylisocitrate dehydratase: BFV63_12200.
(2S,3R)-3-Hydroxybutane-1,2,3-tricarboxylate <=> Succinate. (2S,3R)-3-Hydroxybutane-1,2,3-tricarboxylate <=> Pyruvate + Succinate (R00409, EC 4.1.3.30). Catalysed by isocitrate/methylisocitrate lyase: BFV63_01380.
Propanoyl-CoA <=> Propionyladenylate. Propionyladenylate + CoA <=> AMP + Propanoyl-CoA (R00926, EC 6.2.1.1). Catalysed by acetyl-CoA synthetase: BFV63_01665.
Propionyladenylate <=> Propanoate. ATP + Propanoate <=> Diphosphate + Propionyladenylate (R01354, EC 6.2.1.1). Catalysed by acetyl-CoA synthetase: BFV63_01665.
Propanoyl phosphate <=> Propanoyl-CoA. Propanoyl-CoA + Orthophosphate <=> Propanoyl phosphate + CoA (R00921, EC 2.3.1.8). Catalysed by phosphate acetyltransferase: BFV63_15220.
2-Oxobutanoate <=> Propanoyl-CoA. 2-Oxobutanoate + CoA <=> Propanoyl-CoA + Formate (R06987, EC 2.3.1.54). Catalysed by formate C-acetyltransferase: BFV63_07420, BFV63_19160.
Enzyme N6-(dihydrolipoyl)lysine => Enzyme N6-(lipoyl)lysine. Enzyme N6-(dihydrolipoyl)lysine + NAD+ <=> Enzyme N6-(lipoyl)lysine + NADH + H+ (R07618, EC 1.8.1.4). Catalysed by dihydrolipoyl dehydrogenase: BFV63_03775.
Propanoate <=> Propanoyl phosphate. ATP + Propanoate <=> ADP + Propanoyl phosphate (R01353, EC 2.7.2.1, 2.7.2.15). Catalysed by acetate kinase: BFV63_15215; propionate kinase: BFV63_19165.
Propenoyl-CoA => Propanoyl-CoA. Propanoyl-CoA + NADP+ <=> Propenoyl-CoA + NADPH + H+ (R00919, EC 1.3.1.-). Catalysed by acrylyl-CoA reductase (NADPH): BFV63_19815.
beta-Alanine <=> 3-Oxopropanoate. beta-Alanine + 2-Oxoglutarate <=> 3-Oxopropanoate + L-Glutamate (R00908, EC 2.6.1.19). Catalysed by 4-aminobutyrate aminotransferase: BFV63_20725.
Acetyl-CoA => Malonyl-CoA. ATP + Acetyl-CoA + HCO3- <=> ADP + Orthophosphate + Malonyl-CoA (R00742, EC 6.4.1.2). Catalysed by acetyl-CoA carboxylase, biotin carboxylase subunit: BFV63_19840; acetyl-CoA carboxylase carboxyl transferase subunit alpha: BFV63_04110; acetyl-CoA carboxylase carboxyl transferase subunit beta: BFV63_15340; acetyl-CoA carboxylase biotin carboxyl carrier protein: BFV63_19835.
Succinate <=> Succinyl-CoA. ATP + Succinate + CoA <=> ADP + Orthophosphate + Succinyl-CoA (R00405, EC 6.2.1.5). Catalysed by succinyl-CoA synthetase alpha subunit: BFV63_06415; succinyl-CoA synthetase beta subunit: BFV63_06410.
Glycerone phosphate => Methylglyoxal. Glycerone phosphate <=> Methylglyoxal + Orthophosphate (R01016, EC 4.2.3.3). Catalysed by methylglyoxal synthase: BFV63_07680.
Methylglyoxal => Hydroxyacetone. Methylglyoxal + NADPH + H+ <=> Hydroxyacetone + NADP+ (R02528, EC 1.1.1.-). Catalysed by NADP-dependent alcohol dehydrogenase: BFV63_18675.
Hydroxyacetone => Propane-1,2-diol. Propane-1,2-diol + NAD+ <=> Hydroxyacetone + NADH + H+ (R10717, EC 1.1.1.6). Catalysed by glycerol dehydrogenase: gldA (BFV63_21555).
(S)-Lactaldehyde <=> Methylglyoxal. (S)-Lactaldehyde + NAD+ <=> Methylglyoxal + NADH + H+ (R10715, EC 1.1.1.6). Catalysed by glycerol dehydrogenase: gldA.

This pathway is Propanoate metabolism - Enterobacter hormaechei subsp. xiangfangensis.
KEGG pathway exf00640
Class: Metabolism > Carbohydrate metabolism
